phospholipid biosynthesis (CL(19:0cycv8c/18:1(9Z)/14:0/19:0cycv8c)) (PW001420)

Organism: Escherichia coli K-12 MG1655
Source: ECMDB

Proteins
1-acyl-sn-glycerol-3-phosphate acyltransferase (plsC, b3018, P26647); Acyl carrier protein (acpP, b1094, P0A6A8); CDP-diacylglycerol--glycerol-3-phosphate 3-phosphatidyltransferase (pgsA, b1912, P0ABF8); CDP-diacylglycerol--serine O-phosphatidyltransferase (pssA, b2585, P23830); Cardiolipin synthase C (clsC, b1046, P75919); Glycerol-3-phosphate acyltransferase (plsB, b4041, P0A7A7); Glycerol-3-phosphate dehydrogenase [NAD(P)+] (gpsA, b3608, P0A6S7); Phosphatidate cytidylyltransferase (cdsA, b0175, P0ABG1); Phosphatidylserine decarboxylase proenzyme (psd, b4160, P0A8K1)

Metabolites
CDP-DG(19:1(9Z)/18:1(9Z)); CL(19:0cycv8c/18:1(9Z)/14:0/19:0cycv8c); Carbon dioxide; Coenzyme A; Cytidine monophosphate; Cytidine triphosphate; DG(19:1(9Z)/18:1(9Z)/0:0); Dihydroxyacetone phosphate; Ethanolamine; Glycerol 3-phosphate; Hydrogen ion; L-Serine; LPA(18:1(9Z)/0:0); NADP; NADPH; Octadecenoyl-CoA (N-C18:1CoA); PE(19:0cycv8c/19:iso); PG(18:1(9Z)/14:0(3-OH)); PGP(18:1(9Z)/18:1(9Z)); PS(19:0cycv8c/19:iso); PS(19:iso/18:1(9Z)); Pyrophosphate; Stearoyl-CoA

Reactions of these enzymes among the pathway's metabolites
1. Dihydroxyacetone phosphate + Hydrogen Ion + NADPH => NADP + Glycerol 3-phosphate; enzyme: Glycerol-3-phosphate dehydrogenase [NAD(P)+] (gpsA)
2. DG(19:1(9Z)/18:1(9Z)/0:0) + Hydrogen Ion + Cytidine triphosphate => Pyrophosphate + CDP-DG(19:1(9Z)/18:1(9Z)); enzyme: Phosphatidate cytidylyltransferase (cdsA)
3. CDP-DG(19:1(9Z)/18:1(9Z)) + Glycerol 3-phosphate => Hydrogen Ion + Cytidine monophosphate + PGP(18:1(9Z)/18:1(9Z)); enzyme: CDP-diacylglycerol--glycerol-3-phosphate 3-phosphatidyltransferase (pgsA)